1261067.4 (emmamglass/bacterialvaginosis_interactions): genome-scale metabolic model of Gardnerella vaginalis JCP8151A
File 1261067.4.sbml in the GitHub repository emmamglass/bacterialvaginosis_interactions.

The model has 703 reactions, 776 metabolites and 367 genes. Metabolites by compartment: cytosol 709, extracellular 67.
The model file names no subsystems; reactions are grouped by the subsystem or pathway that their identifiers have in BiGG, VMH, KEGG or MetaCyc, so a group may be only a fragment of its pathway.

Subsystems (reactions, genes):
- Reactions with no subsystem: 91, 40
- Exchange and demand reactions: 68, 0
- Transport: 61, 0
- Purine metabolism: 60, 53
- Pyrimidine metabolism: 33, 35
- Metabolism of xenobiotics by cytochrome P450: 20, 2
- Glycolysis / Gluconeogenesis: 17, 24
- Cysteine and methionine metabolism: 15, 17
- One carbon pool by folate: 14, 9
- Pentose phosphate pathway: 14, 20
- Phenylalanine, tyrosine and tryptophan biosynthesis: 14, 14
- Arginine and proline metabolism: 13, 11
- Glycine, serine and threonine metabolism: 12, 11
- Pantothenate and CoA biosynthesis: 11, 6
- Nicotinate and nicotinamide metabolism: 11, 14
- Amino sugar and nucleotide sugar metabolism: 11, 9
- Alanine, aspartate and glutamate metabolism: 9, 12
- Starch and sucrose metabolism: 9, 12
- Porphyrin and chlorophyll metabolism: 9, 10
- Peptidoglycan biosynthesis: 8, 6
- Folate biosynthesis: 8, 4
- Phenylalanine metabolism: 7, 9
- Ubiquinone and other terpenoid-quinone biosynthesis: 7, 4
- Fructose and mannose metabolism: 7, 7
- Terpenoid backbone biosynthesis: 7, 5
- Sphingolipid metabolism: 6, 4
- Drug metabolism - other enzymes: 6, 5
- Thiamine metabolism: 6, 4
- Glycerophospholipid metabolism: 6, 5
- Propanoate metabolism: 5, 6
- Streptomycin biosynthesis: 5, 7
- Galactose metabolism: 5, 7
- Glycerolipid metabolism: 4, 6
- Riboflavin metabolism: 4, 3
- Valine, leucine and isoleucine degradation: 4, 3
- Pyruvate metabolism: 4, 4
- Selenocompound metabolism: 4, 11
- Tyrosine metabolism: 4, 4
- Butanoate metabolism: 4, 3
- Drug metabolism - cytochrome P450: 4, 2
- Taurine and hypotaurine metabolism: 3, 2
- Valine, leucine and isoleucine biosynthesis: 3, 3
- Glyoxylate and dicarboxylate metabolism: 3, 5
- Lysine biosynthesis: 3, 5
- Vitamin B6 metabolism: 3, 2
- D-Glutamine and D-glutamate metabolism: 3, 5
- Chloroalkane and chloroalkene degradation: 3, 3
- Carbon fixation in photosynthetic organisms: 3, 4
- Aminobenzoate degradation: 3, 3
- Fatty acid biosynthesis: 2, 4
- Nitrogen metabolism: 2, 4
- Citrate cycle (TCA cycle): 2, 3
- D-Alanine metabolism: 2, 3
- Naphthalene degradation: 2, 2
- Pentose and glucuronate interconversions: 2, 3
- Biotin metabolism: 2, 2
- Aminoacyl-tRNA biosynthesis: 2, 3
- Methane metabolism: 2, 2
- Inositol phosphate metabolism: 2, 1
- Tryptophan metabolism: 2, 3
- Glutathione metabolism: 2, 1
- Cyanoamino acid metabolism: 2, 1
- Carotenoid biosynthesis: 2, 0
- pyoverdine I biosynthesis: 2, 0
- hypotaurine degradation: 2, 0
- archaetidylserine and archaetidylethanolamine biosynthesis: 2, 0
- superpathway of seleno-compound metabolism: 1, 2
- cyanate degradation: 1, 1
- Chlorocyclohexane and chlorobenzene degradation: 1, 1
- Histidine metabolism: 1, 1
- Butirosin and neomycin biosynthesis: 1, 1
- Fatty Acid Degradation: 1, 2
- Synthesis and degradation of ketone bodies: 1, 1
- Ascorbate and aldarate metabolism: 1, 1
- S-methyl-5'-thioadenosine degradation III: 1, 1
- Limonene and pinene degradation: 1, 1
- Caprolactam degradation: 1, 1
- Glycosphingolipid biosynthesis - ganglio series: 1, 2
- molybdenum cofactor biosynthesis: 1, 2
- Biosynthesis of ansamycins: 1, 2
- phenazine-1-carboxylate biosynthesis: 1, 1
- Sulfur metabolism: 1, 1
- Steroid hormone biosynthesis: 1, 1
- Retinol metabolism: 1, 1
- N-Glycan biosynthesis: 1, 1
- Styrene degradation: 1, 2
- lactose degradation II: 1, 1
- enterobacterial common antigen biosynthesis: 1, 1
- Phenylpropanoid biosynthesis: 1, 1
- L-methionine biosynthesis IV (archaea): 1, 0
- cellulose degradation I (cellulosome): 1, 0
- fructoselysine and psicoselysine degradation: 1, 0
- L-proline biosynthesis II (from arginine): 1, 0
- beta-Alanine metabolism: 1, 0
- poly(ribitol phosphate) wall teichoic acid biosynthesis I (B. subtilis): 1, 0
- superpathway of phospholipid biosynthesis I (bacteria): 1, 0
- superpathway of ergosterol biosynthesis I: 1, 0
- assimilatory sulfate reduction II: 1, 0
- indole-3-acetate degradation: 1, 0
- iron reduction and absorption: 1, 0
- hydrogen production I: 1, 0

Biomass reaction Biomass Reaction: 0.4 Protein biosynthesis + 0.15 RNA transcription + 0.05 DNA replication + 0.05 Lipid + 0.2 Cell Wall polymer + 0.2 Cofactor Pool + 20 H2O + 20 ATP => Biomass + 20 ADP + 20 Phosphate